# Carbon metabolism - Caproicibacter fermentans
KEGG pathway cfem01200
Organism: Caproicibacter fermentans (Prokaryotes > Bacteria > Clostridia > Caproicibacter)
Derived from the reference map by orthology, which does not show that the pathway is active here.
Class: Pathway map

Glycolysis (Embden-Meyerhof pathway), glucose => pyruvate (module M00001, complete in this genome)
1) alpha-D-Glucose => alpha-D-Glucose 6-phosphate. ATP + alpha-D-Glucose <=> ADP + alpha-D-Glucose 6-phosphate (R01786, EC 2.7.1.2). Catalysed by glucokinase: HCR03_15295, HCR03_18050.
2) alpha-D-Glucose 6-phosphate <=> D-Fructose 6-phosphate (R13199, EC 5.3.1.9). Catalysed by glucose-6-phosphate isomerase: HCR03_03510.
3) D-Fructose 6-phosphate => D-Fructose 1,6-bisphosphate. ATP + D-Fructose 6-phosphate <=> ADP + D-Fructose 1,6-bisphosphate (R00756, EC 2.7.1.11). Catalysed by 6-phosphofructokinase 1: pfkA (HCR03_05470); ATP-dependent phosphofructokinase / diphosphate-dependent phosphofructokinase: HCR03_02975, HCR03_17070.
4) D-Fructose 1,6-bisphosphate <=> Glycerone phosphate + D-Glyceraldehyde 3-phosphate (R01068, EC 4.1.2.13). Catalysed by fructose-bisphosphate aldolase, class I: HCR03_07545; fructose-bisphosphate aldolase, class II: HCR03_05805, fba (HCR03_11695).
5) Glycerone phosphate <=> D-Glyceraldehyde 3-phosphate. D-Glyceraldehyde 3-phosphate <=> Glycerone phosphate (R01015, EC 5.3.1.1). Catalysed by triosephosphate isomerase (TIM): HCR03_06765, HCR03_17075.
6) D-Glyceraldehyde 3-phosphate <=> 3-Phospho-D-glyceroyl phosphate. D-Glyceraldehyde 3-phosphate + Orthophosphate + NAD+ <=> 3-Phospho-D-glyceroyl phosphate + NADH + H+ (R01061, EC 1.2.1.12). Catalysed by glyceraldehyde 3-phosphate dehydrogenase (phosphorylating): gap (HCR03_06705).
7) 3-Phospho-D-glyceroyl phosphate <=> 3-Phospho-D-glycerate. ATP + 3-Phospho-D-glycerate <=> ADP + 3-Phospho-D-glyceroyl phosphate (R01512, EC 2.7.2.3). Catalysed by phosphoglycerate kinase: HCR03_06760.
8) 3-Phospho-D-glycerate <=> 2-Phospho-D-glycerate. 2-Phospho-D-glycerate <=> 3-Phospho-D-glycerate (R01518, EC 5.4.2.11, 5.4.2.12). Catalysed by 2,3-bisphosphoglycerate-dependent phosphoglycerate mutase: gpmA (HCR03_07500); 2,3-bisphosphoglycerate-independent phosphoglycerate mutase: HCR03_06770.
9) 2-Phospho-D-glycerate <=> Phosphoenolpyruvate. 2-Phospho-D-glycerate <=> Phosphoenolpyruvate + H2O (R00658, EC 4.2.1.11). Catalysed by enolase 1/2/3: eno (HCR03_09395).
10) Phosphoenolpyruvate => Pyruvate. ATP + Pyruvate <=> ADP + Phosphoenolpyruvate (R00200, EC 2.7.1.40). Catalysed by pyruvate kinase: pyk (HCR03_03045).

Glycine cleavage system (module M00621, complete in this genome)
1) Glycine + Lipoylprotein <=> [Protein]-S8-aminomethyldihydrolipoyllysine + CO2 (R03425, EC 1.4.4.2). Catalysed by glycine cleavage system P protein (glycine dehydrogenase) subunit 1: gcvPA (HCR03_06865); glycine cleavage system P protein (glycine dehydrogenase) subunit 2: gcvPB (HCR03_06870).
2) [Protein]-S8-aminomethyldihydrolipoyllysine + Tetrahydrofolate <=> Dihydrolipoylprotein + 5,10-Methylenetetrahydrofolate + Ammonia (R04125, EC 2.1.2.10). Catalysed by glycine cleavage system T protein (aminomethyltransferase): gcvT (HCR03_06855).
3) Dihydrolipoylprotein => Lipoylprotein. Dihydrolipoylprotein + NAD+ <=> Lipoylprotein + NADH + H+ (R03815, EC 1.8.1.4). Catalysed by dihydrolipoyl dehydrogenase: lpdA (HCR03_06880).
4) From the substrate of step 2: Glycine + Tetrahydrofolate => Ammonia + 5,10-Methylenetetrahydrofolate. Glycine + Tetrahydrofolate + NAD+ <=> 5,10-Methylenetetrahydrofolate + Ammonia + CO2 + NADH + H+ (R01221, EC 1.4.1.27). Catalysed by glycine cleavage system P protein (glycine dehydrogenase) subunit 1: gcvPA; glycine cleavage system P protein (glycine dehydrogenase) subunit 2: gcvPB; dihydrolipoyl dehydrogenase: lpdA; glycine cleavage system T protein (aminomethyltransferase): gcvT; glycine cleavage system H protein: gcvH (HCR03_06860).

Citrate cycle, first carbon oxidation, oxaloacetate => 2-oxoglutarate (module M00010, complete in this genome)
1) Oxaloacetate + Acetyl-CoA <=> Citrate. Citrate + CoA <=> Acetyl-CoA + H2O + Oxaloacetate (R00351, EC 2.3.3.5). Catalysed by 2-methylcitrate synthase: HCR03_06715.
2) Citrate => Isocitrate. Citrate <=> cis-Aconitate + H2O (R01325, EC 4.2.1.3). Catalysed by aconitate hydratase A / 2-methylisocitrate dehydratase: HCR03_01910. Then: Isocitrate <=> cis-Aconitate + H2O (R01900, EC 4.2.1.3). Catalysed by aconitate hydratase A / 2-methylisocitrate dehydratase: HCR03_01910. Alternatively: Citrate <=> Isocitrate (R01324, EC 4.2.1.3). Catalysed by aconitate hydratase A / 2-methylisocitrate dehydratase: HCR03_01910.
3) Isocitrate => 2-Oxoglutarate. Isocitrate + NADP+ <=> Oxalosuccinate + NADPH + H+ (R01899, EC 1.1.1.42). Catalysed by isocitrate dehydrogenase: HCR03_01920. Then: Oxalosuccinate <=> 2-Oxoglutarate + CO2 (R00268, EC 1.1.1.42). Catalysed by isocitrate dehydrogenase: HCR03_01920. Alternatively: Isocitrate + NADP+ <=> 2-Oxoglutarate + CO2 + NADPH + H+ (R00267, EC 1.1.1.42). Catalysed by isocitrate dehydrogenase: HCR03_01920.

Pyruvate oxidation, pyruvate => acetyl-CoA (module M00307, complete in this genome)
1) Pyruvate + Thiamin diphosphate => 2-(alpha-Hydroxyethyl)thiamine diphosphate. Reaction R00014. No gene is listed for this step.
2) 2-(alpha-Hydroxyethyl)thiamine diphosphate + Enzyme N6-(lipoyl)lysine => [Dihydrolipoyllysine-residue acetyltransferase] S-acetyldihydrolipoyllysine + Thiamin diphosphate. Reaction R03270. No gene is listed for this step.
3) [Dihydrolipoyllysine-residue acetyltransferase] S-acetyldihydrolipoyllysine => Acetyl-CoA + Enzyme N6-(dihydrolipoyl)lysine. Reaction R02569. No gene is listed for this step.
- Alternative to steps 1-3: Pyruvate => Acetyl-CoA. Pyruvate + CoA + NAD+ <=> Acetyl-CoA + CO2 + NADH + H+ (R00209, EC 1.2.1.104). Catalysed by dihydrolipoyl dehydrogenase: lpdA. Alternatively: 2 Reduced ferredoxin + Acetyl-CoA + CO2 + 2 H+ <=> 2 Oxidized ferredoxin + Pyruvate + CoA (R01196, EC 1.2.7.1). Catalysed by pyruvate-ferredoxin/flavodoxin oxidoreductase: nifJ (HCR03_12875). Alternatively: Pyruvate + CoA + Oxidized flavodoxin <=> Acetyl-CoA + CO2 + Reduced flavodoxin (R10866, EC 1.2.8.1). Catalysed by pyruvate-ferredoxin/flavodoxin oxidoreductase: nifJ.
4) Enzyme N6-(dihydrolipoyl)lysine => Enzyme N6-(lipoyl)lysine. Enzyme N6-(dihydrolipoyl)lysine + NAD+ <=> Enzyme N6-(lipoyl)lysine + NADH + H+ (R07618, EC 1.8.1.4). Catalysed by dihydrolipoyl dehydrogenase: lpdA.

Cysteine biosynthesis, serine => cysteine (module M00021, complete in this genome)
1) L-Serine => O-Acetyl-L-serine. L-Serine + Acetyl-CoA <=> O-Acetyl-L-serine + CoA (R00586, EC 2.3.1.30). Catalysed by serine O-acetyltransferase: cysE (HCR03_10595).
2) O-Acetyl-L-serine + Hydrogen sulfide => L-Cysteine. O-Acetyl-L-serine + Hydrogen sulfide <=> L-Cysteine + Acetate (R00897, EC 2.5.1.47). Catalysed by cysteine synthase: cysK (HCR03_05180), cysK (HCR03_09080).

Phosphate acetyltransferase-acetate kinase pathway, acetyl-CoA => acetate (module M00579, complete in this genome)
1) Acetyl-CoA <=> Acetyl phosphate. Acetyl-CoA + Orthophosphate <=> CoA + Acetyl phosphate (R00230, EC 2.3.1.8). Catalysed by phosphate acetyltransferase: pta (HCR03_11755).
2) Acetyl phosphate <=> Acetate. ATP + Acetate <=> ADP + Acetyl phosphate (R00315, EC 2.7.2.1). Catalysed by acetate kinase: HCR03_01960.

Reductive pentose phosphate cycle (Calvin cycle) (module M00165, partly present)
1) CO2 + D-Ribulose 1,5-bisphosphate => 3-Phospho-D-glycerate. Reaction R00024. No gene is listed for this step.
2) 3-Phospho-D-glycerate <=> 3-Phospho-D-glyceroyl phosphate. Reaction R01512 (HCR03_06760), as in step 7 of module M00001.
3) 3-Phospho-D-glyceroyl phosphate <=> D-Glyceraldehyde 3-phosphate. Reaction R01061 (gap), as in step 6 of module M00001.
4) D-Glyceraldehyde 3-phosphate <=> Glycerone phosphate. Reaction R01015 (HCR03_06765, HCR03_17075), as in step 5 of module M00001.
5) D-Glyceraldehyde 3-phosphate + Glycerone phosphate <=> D-Fructose 1,6-bisphosphate. Reaction R01068 (HCR03_07545, HCR03_05805, fba), as in step 4 of module M00001.
6) D-Fructose 1,6-bisphosphate => D-Fructose 6-phosphate. Reaction R00762. No gene is listed for this step.
7) D-Fructose 6-phosphate + D-Glyceraldehyde 3-phosphate <=> D-Erythrose 4-phosphate + D-Xylulose 5-phosphate (R01067, EC 2.2.1.1). Catalysed by transketolase: HCR03_00595, HCR03_00600, HCR03_03545, HCR03_09625, HCR03_16000, HCR03_16005.
8) D-Erythrose 4-phosphate + Glycerone phosphate => Sedoheptulose 1,7-bisphosphate. Sedoheptulose 1,7-bisphosphate <=> Glycerone phosphate + D-Erythrose 4-phosphate (R01829, EC 4.1.2.13). Catalysed by fructose-bisphosphate aldolase, class I: HCR03_07545; fructose-bisphosphate aldolase, class II: HCR03_05805, fba.
9) From the product of step 7: D-Erythrose 4-phosphate + D-Fructose 6-phosphate <=> Sedoheptulose 7-phosphate + D-Glyceraldehyde 3-phosphate. Reaction R08575. No gene is listed for this step.
10) From the product of step 8: Sedoheptulose 1,7-bisphosphate => Sedoheptulose 7-phosphate. Reaction R01845. No gene is listed for this step.
11) Sedoheptulose 7-phosphate + D-Glyceraldehyde 3-phosphate <=> D-Ribose 5-phosphate + D-Xylulose 5-phosphate (R01641, EC 2.2.1.1). Catalysed by transketolase: HCR03_00595, HCR03_00600, HCR03_03545, HCR03_09625, HCR03_16000, HCR03_16005.
12) D-Ribose 5-phosphate <=> D-Ribulose 5-phosphate (R01056, EC 5.3.1.6). Catalysed by ribose 5-phosphate isomerase B: rpiB (HCR03_01860), rpiB (HCR03_16010).
13) From the product of step 11: D-Xylulose 5-phosphate <=> D-Ribulose 5-phosphate. D-Ribulose 5-phosphate <=> D-Xylulose 5-phosphate (R01529, EC 5.1.3.1). Catalysed by ribulose-phosphate 3-epimerase: rpe (HCR03_12435).
14) D-Ribulose 5-phosphate => D-Ribulose 1,5-bisphosphate. Reaction R01523. No gene is listed for this step.

Semi-phosphorylative Entner-Doudoroff pathway, gluconate => glycerate-3P (module M00308, partly present)
1) D-Gluconic acid => 2-Dehydro-3-deoxy-D-gluconate. Reaction R01538. No gene is listed for this step.
2) 2-Dehydro-3-deoxy-D-gluconate => 2-Dehydro-3-deoxy-6-phospho-D-gluconate. ATP + 2-Dehydro-3-deoxy-D-gluconate <=> ADP + 2-Dehydro-3-deoxy-6-phospho-D-gluconate (R01541, EC 2.7.1.45). Catalysed by 2-dehydro-3-deoxygluconokinase: HCR03_02595, eda (HCR03_03280).
3) 2-Dehydro-3-deoxy-6-phospho-D-gluconate <=> D-Glyceraldehyde 3-phosphate + Pyruvate (R05605, EC 4.1.2.14). Catalysed by 2-dehydro-3-deoxyphosphogluconate aldolase / (4S)-4-hydroxy-2-oxoglutarate aldolase: HCR03_00135, eda (HCR03_02590).
4) D-Glyceraldehyde 3-phosphate <=> 3-Phospho-D-glyceroyl phosphate. Reaction R01061 (gap), as in step 6 of module M00001.
5) 3-Phospho-D-glyceroyl phosphate <=> 3-Phospho-D-glycerate. Reaction R01512 (HCR03_06760), as in step 7 of module M00001.

Serine biosynthesis, glycerate-3P => serine (module M00020, partly present)
1) 3-Phospho-D-glycerate => 3-Phosphonooxypyruvate. 3-Phospho-D-glycerate + NAD+ <=> 3-Phosphonooxypyruvate + NADH + H+ (R01513, EC 1.1.1.95). Catalysed by D-3-phosphoglycerate dehydrogenase / 2-oxoglutarate reductase: HCR03_00635, HCR03_10060, HCR03_10290, HCR03_16865.
2) 3-Phosphonooxypyruvate => O-Phospho-L-serine. O-Phospho-L-serine + 2-Oxoglutarate <=> 3-Phosphonooxypyruvate + L-Glutamate (R04173, EC 2.6.1.52). Catalysed by phosphoserine aminotransferase: serC (HCR03_10285).
3) O-Phospho-L-serine => L-Serine. Reaction R00582. No gene is listed for this step.

Further reactions
- Acetyl-CoA => Malonyl-CoA. ATP + Acetyl-CoA + HCO3- <=> ADP + Orthophosphate + Malonyl-CoA (R00742, EC 6.4.1.2). Catalysed by acetyl-CoA carboxylase, biotin carboxylase subunit: accC (HCR03_01305); acetyl-CoA carboxylase carboxyl transferase subunit alpha: HCR03_01315; acetyl-CoA carboxylase carboxyl transferase subunit beta: HCR03_01310; acetyl-CoA carboxylase biotin carboxyl carrier protein: accB (HCR03_01295).
- (S)-Methylmalonyl-CoA => (R)-Methylmalonyl-CoA. (R)-Methylmalonyl-CoA <=> (S)-Methylmalonyl-CoA (R02765, EC 5.1.99.1). Catalysed by methylmalonyl-CoA/ethylmalonyl-CoA epimerase: HCR03_02610.
- Fumarate <=> (S)-Malate. (S)-Malate <=> Fumarate + H2O (R01082, EC 4.2.1.2). Catalysed by fumarate hydratase subunit alpha: HCR03_01005; fumarate hydratase subunit beta: HCR03_04930.
- Crotonoyl-CoA <=> (S)-3-Hydroxybutanoyl-CoA. (S)-3-Hydroxybutanoyl-CoA <=> Crotonoyl-CoA + H2O (R03026, EC 4.2.1.150). Catalysed by short-chain-enoyl-CoA hydratase: HCR03_03710.
- Acetoacetyl-CoA <=> Acetyl-CoA. 2 Acetyl-CoA <=> CoA + Acetoacetyl-CoA (R00238, EC 2.3.1.9). Catalysed by acetyl-CoA C-acetyltransferase: HCR03_03715, HCR03_18520.
- (2S)-Ethylmalonyl-CoA <=> (2R)-Ethylmalonyl-CoA (R09979, EC 5.1.99.1). Catalysed by methylmalonyl-CoA/ethylmalonyl-CoA epimerase: HCR03_02610.
- Pyruvate => Phosphoenolpyruvate. ATP + Pyruvate + Orthophosphate <=> AMP + Phosphoenolpyruvate + Diphosphate (R00206, EC 2.7.9.1). Catalysed by pyruvate, orthophosphate dikinase: HCR03_13410.
- Glycine => L-Serine. 5,10-Methylenetetrahydrofolate + Glycine + H2O <=> Tetrahydrofolate + L-Serine (R00945, EC 2.1.2.1). Catalysed by glycine hydroxymethyltransferase: HCR03_03565.
- Hydroxypyruvate => D-Glycerate. D-Glycerate + NAD+ <=> Hydroxypyruvate + NADH + H+ (R01388, EC 1.1.1.29). Catalysed by glycerate dehydrogenase: HCR03_12895.
- (S)-Malate <=> Pyruvate. (S)-Malate + NAD+ <=> Pyruvate + CO2 + NADH + H+ (R00214, EC 1.1.1.38). Catalysed by malate dehydrogenase (oxaloacetate-decarboxylating): HCR03_15810.
- CO2 <=> CO. CO + H2O + 2 Oxidized ferredoxin <=> CO2 + 2 Reduced ferredoxin + 2 H+ (R07157, EC 1.2.7.4). Catalysed by anaerobic carbon-monoxide dehydrogenase iron sulfur subunit: HCR03_15485.
- Formate + Tetrahydrofolate => 10-Formyltetrahydrofolate. Tetrahydrofolate + Formate + ATP <=> ADP + Orthophosphate + 10-Formyltetrahydrofolate (R00943, EC 6.3.4.3). Catalysed by formate--tetrahydrofolate ligase: HCR03_01875.
- 10-Formyltetrahydrofolate => 5,10-Methenyltetrahydrofolate. 5,10-Methenyltetrahydrofolate + H2O <=> 10-Formyltetrahydrofolate + H+ (R01655, EC 3.5.4.9). Catalysed by methylenetetrahydrofolate dehydrogenase (NADP+) / methenyltetrahydrofolate cyclohydrolase: folD (HCR03_02355).
- 5,10-Methenyltetrahydrofolate => 5,10-Methylenetetrahydrofolate. 5,10-Methylenetetrahydrofolate + NADP+ <=> 5,10-Methenyltetrahydrofolate + NADPH (R01220, EC 1.5.1.5). Catalysed by methylenetetrahydrofolate dehydrogenase (NADP+) / methenyltetrahydrofolate cyclohydrolase: folD.
- 5,10-Methylenetetrahydrofolate => 5-Methyltetrahydrofolate. 5-Methyltetrahydrofolate + NAD+ <=> 5,10-Methylenetetrahydrofolate + NADH + H+ (R07168, EC 1.5.1.54). Catalysed by methylenetetrahydrofolate reductase (NADH): metF (HCR03_07740).
- Propanoyl-CoA => Propenoyl-CoA. Electron-transferring flavoprotein + Propanoyl-CoA <=> Reduced electron-transferring flavoprotein + Propenoyl-CoA (R04432, EC 1.3.8.1). Catalysed by butyryl-CoA dehydrogenase: HCR03_03700, HCR03_18965.
- 3-Oxopropanoate => Acetyl-CoA. 3-Oxopropanoate + CoA + NAD+ <=> Acetyl-CoA + CO2 + NADH + H+ (R00705, EC 1.2.1.18, 1.2.1.27). Catalysed by malonate-semialdehyde dehydrogenase (acetylating) / methylmalonate-semialdehyde dehydrogenase: HCR03_05815.
- 3-Oxopropanoate => Acetyl-CoA. 3-Oxopropanoate + CoA + NADP+ <=> Acetyl-CoA + CO2 + NADPH + H+ (R00706, EC 1.2.1.18). Catalysed by malonate-semialdehyde dehydrogenase (acetylating) / methylmalonate-semialdehyde dehydrogenase: HCR03_05815.
- D-Ribose 5-phosphate <=> 5-Phospho-alpha-D-ribose 1-diphosphate. ATP + D-Ribose 5-phosphate <=> AMP + 5-Phospho-alpha-D-ribose 1-diphosphate (R01049, EC 2.7.6.1). Catalysed by ribose-phosphate pyrophosphokinase: HCR03_13395.
- (Z)-But-2-ene-1,2,3-tricarboxylate <=> (2S,3R)-3-Hydroxybutane-1,2,3-tricarboxylate. (2S,3R)-3-Hydroxybutane-1,2,3-tricarboxylate <=> (Z)-But-2-ene-1,2,3-tricarboxylate + H2O (R04425, EC 4.2.1.99). Catalysed by aconitate hydratase A / 2-methylisocitrate dehydratase: HCR03_01910.
- Butanoyl-CoA => Crotonoyl-CoA. Butanoyl-CoA + FAD <=> FADH2 + Crotonoyl-CoA (R01175, EC 1.3.8.1). Catalysed by butyryl-CoA dehydrogenase: HCR03_03700, HCR03_18965.
- (S)-3-Hydroxybutanoyl-CoA <=> Acetoacetyl-CoA. (S)-3-Hydroxybutanoyl-CoA + NADP+ <=> Acetoacetyl-CoA + NADPH + H+ (R01976, EC 1.1.1.157). Catalysed by 3-hydroxybutyryl-CoA dehydrogenase: HCR03_03705.
- 2-Oxoglutarate => Succinyl-CoA. 2-Oxoglutarate + CoA + NAD+ <=> Succinyl-CoA + CO2 + NADH + H+ (R08549, EC 1.2.1.105). Catalysed by dihydrolipoyl dehydrogenase: lpdA.
- alpha-D-Glucose 6-phosphate <=> beta-D-Fructose 6-phosphate (R02740, EC 5.3.1.9). Catalysed by glucose-6-phosphate isomerase: HCR03_03510.
- L-Serine => Ammonia + Pyruvate. L-Serine <=> Pyruvate + Ammonia (R00220, EC 4.3.1.17, 4.3.1.19). Catalysed by L-serine dehydratase: sdaAB (HCR03_04385), sdaAA (HCR03_04390), sdaAB (HCR03_05895), sdaAA (HCR03_05900); threonine dehydratase: HCR03_10565.
- Ammonia => Carbamoyl phosphate. ATP + Ammonia + HCO3- <=> ADP + Carbamoyl phosphate + H2O (R00150, EC 2.7.2.2). Catalysed by carbamate kinase: arcC (HCR03_18925).

Modules complete in this genome
- Cysteine biosynthesis, serine => cysteine (M00021)
- Citrate cycle, first carbon oxidation, oxaloacetate => 2-oxoglutarate (M00010)
- Glycolysis, core module involving three-carbon compounds (M00002)
- PRPP biosynthesis, ribose-5P => PRPP (M00005)
- Glycolysis (Embden-Meyerhof pathway), glucose => pyruvate (M00001)
- Glycine cleavage system (M00621)
- Phosphate acetyltransferase-acetate kinase pathway, acetyl-CoA => acetate (M00579)
- Pyruvate oxidation, pyruvate => acetyl-CoA (M00307)
